One subsystem of Path2Models BMID000000142081, a genome-scale metabolic model of secondary endosymbiont of Heteropsylla cubana: 14 reactions and 8 genes.
The model assigns no subsystems; reactions are grouped by the KEGG pathway of their KEGG reaction, so a group may be only a fragment of its pathway. Arrows are two-way because the pipeline did not curate directions.

reaction | equation | compartment | EC | gene rule | PMID
ATP:dephospho-CoA 3'-phosphotransferase | H(+) + CoA + ADP <-> ATP + 3'-dephospho-CoA(2-) | intracellular | 2.7.1.24 | A35E_00088 | -
ATP:pantetheine-4'-phosphate adenylyltransferase | H(+) + ATP + D-pantetheine 4'-phosphate <-> diphosphate(3-) + 3'-dephospho-CoA(2-) | intracellular | 2.7.7.3 | A35E_00086 | -
Dephospho-CoA nucleotidohydrolase | H2O + 3'-dephospho-CoA(2-) <-> 2 H(+) + AMP + D-pantetheine 4'-phosphate | intracellular | 3.6.1.9 | A35E_00086 | -
ATP:pantothenate 4'-phosphotransferase | H(+) + D-pantetheine 4'-phosphate + ADP <-> pantetheine + ATP | intracellular | 2.7.1.33, 2.7.1.34 | A35E_00522 | -
N-[(R)-4'-Phosphopantothenoyl]-L-cysteine carboxy-lyase | H(+) + N-[(R)-4-phosphonatopantothenoyl]-L-cysteinate <-> CO(2) + D-pantetheine 4'-phosphate | intracellular | 4.1.1.36 | A35E_00562 | -
(R)-4'-Phosphopantothenate:L-cysteine ligase | H(+) + diphosphate(3-) + AMP + N-[(R)-4-phosphonatopantothenoyl]-L-cysteinate <-> ATP + (R)-4'-phosphopantothenate + L-cysteine zwitterion | intracellular | 6.3.2.5 | A35E_00562 | -
(R)-4'-Phosphopantothenate:L-cysteine ligase | (R)-4'-phosphopantothenate + L-cysteine zwitterion + CTP(3-) <-> H(+) + diphosphate(3-) + CMP + N-[(R)-4-phosphonatopantothenoyl]-L-cysteinate | intracellular | 6.3.2.5 | A35E_00562 | -
ATP:pantothenate 4'-phosphotransferase | H(+) + N-[(R)-4-phosphonatopantothenoyl]-L-cysteinate + ADP <-> ATP + N-[(R)-pantothenoyl]-L-cysteinate | intracellular | 2.7.1.33 | A35E_00522 | -
(R)-Pantoate:beta-alanine ligase (AMP-forming) | H(+) + diphosphate(3-) + AMP + (R)-pantothenate <-> beta-alanine zwitterion + ATP + (R)-pantoate | intracellular | 6.3.2.1 | A35E_00317 | -
Pantothenate amidohydrolase | H2O + (R)-pantothenate <-> beta-alanine zwitterion + (R)-pantoate | intracellular | 3.5.1.22 | A35E_00317 | -
(R)-Pantoate:NADP+ 2-oxidoreductase | H(+) + NADPH + 2-dehydropantoate <-> NADP(+) + (R)-pantoate | intracellular | 1.1.1.169 | A35E_00103 | -
ATP:pantothenate 4'-phosphotransferase | H(+) + (R)-4'-phosphopantothenate + ADP <-> ATP + (R)-pantothenate | intracellular | 2.7.1.33 | A35E_00522 | -
CoA:apo-[acyl-carrier-protein] pantetheinephosphotransferase | CoA + apo-[acyl-carrier protein] <-> adenosine 3',5'-bisphosphate + holo-[acyl-carrier protein] | intracellular | 2.7.8.-, 2.7.8.7 | A35E_00202 | -
5,10-Methylenetetrahydrofolate:3-methyl-2-oxobutanoate hydroxymethyltransferase | (6R)-5,10-methylenetetrahydrofolate + H2O + 3-methyl-2-oxobutanoate <-> (6S)-5,6,7,8-tetrahydrofolate + 2-dehydropantoate | intracellular | 2.1.2.11 | A35E_00318 | -

Subsystem: Pantothenate and CoA biosynthesis